Phosphatidylcholine Biosynthesis PC(22:6(4Z,7Z,10Z,13Z,16Z,19Z)/22:0) (SMP0014989, PW015860)

Organism: Homo sapiens
Category: Metabolite Pathway / Metabolic

Description:
Phosphatidylcholines (PC) are a class of phospholipids that incorporate a phosphocholine headgroup into a diacylglycerol backbone. They are the most abundant phospholipid in eukaryotic cell membranes and has both structural and signalling roles. In eukaryotes, there exist two phosphatidylcholine biosynthesis pathways: the Kennedy pathway and the methylation pathway. The Kennedy pathway begins with the direct phosphorylation of free choline into phosphocholine followed by conversion into CDP-choline and subsequently phosphatidylcholine. It is the major synthesis route in animals. The methylation pathway involves the 3 successive methylations of phosphatidylethanolamine to form phosphatidylcholine. The first reaction of the Kennedy pathway involves the cytosol-localized enzyme choline/ethanolamine kinase catalyzing the conversion of choline into phosphocholine. Second, choline-phosphate cytidylyltransferase, localized to the endoplasmic reticulum membrane, catalyzes the conversion of phosphocholine to CDP-choline. Last, choline/ethanolaminephosphotransferase catalyzes phosphatidylcholine biosynthesis from CDP-choline. It requires either magnesium or manganese ions as cofactors. A parallel Kennedy pathway forms phosphatidylethanolamine from ethanolamine - the only difference being a different enzyme, ethanolamine-phosphate cytidylyltransferase, catalyzing the second step. Phosphatidylethanolamine is also synthesized from phosphatidylserine in the mitochondrial membrane by phosphatidylserine decarboxylase. Phosphatidylethanolamine funnels into the methylation pathway in which phosphatidylethanolamine N-methyltransferase (PEMT) then catalyzes three sequential N-methylation steps to convert phosphatidylethanolamine to phosphatidylcholine. PEMT uses S-adenosyl-L-methionine as a methyl donor.

Reactions:
1. PS(22:6(4Z,7Z,10Z,13Z,16Z,19Z)/22:0) => Carbon dioxide + PE(22:6(4Z,7Z,10Z,13Z,16Z,19Z)/22:0); catalysed by Phosphatidylserine decarboxylase proenzyme (PISD)
2. PE(22:6(4Z,7Z,10Z,13Z,16Z,19Z)/22:0) + S-Adenosylmethionine => PE-NMe(22:6(4Z,7Z,10Z,13Z,16Z,19Z)/22:0) + S-Adenosylhomocysteine; catalysed by Phosphatidylethanolamine N-methyltransferase (PEMT)
3. PE-NMe(22:6(4Z,7Z,10Z,13Z,16Z,19Z)/22:0) + S-Adenosylmethionine => S-Adenosylhomocysteine + PE-NMe2(22:6(4Z,7Z,10Z,13Z,16Z,19Z)/22:0); catalysed by Phosphatidylethanolamine N-methyltransferase (PEMT); EC 2.1.1.71
4. PE-NMe2(22:6(4Z,7Z,10Z,13Z,16Z,19Z)/22:0) + S-Adenosylmethionine => S-Adenosylhomocysteine + PC(22:6(4Z,7Z,10Z,13Z,16Z,19Z)/22:0); catalysed by Phosphatidylethanolamine N-methyltransferase (PEMT); EC 2.1.1.71
5. Ethanolamine + Adenosine triphosphate => Adenosine diphosphate + Hydrogen Ion + O-Phosphoethanolamine; catalysed by Choline kinase alpha (CHKA); EC 2.7.1.82
6. Cytidine triphosphate + O-Phosphoethanolamine => CDP-Ethanolamine + Pyrophosphate; catalysed by Ethanolamine-phosphate cytidylyltransferase (PCYT2); EC 2.7.7.14
7. CDP-Ethanolamine + DG(22:6(4Z,7Z,10Z,13Z,16Z,19Z)/22:0/0:0) => Cytidine monophosphate + PE(22:6(4Z,7Z,10Z,13Z,16Z,19Z)/22:0); catalysed by Choline/ethanolaminephosphotransferase 1 (CEPT1)
8. Choline + Adenosine triphosphate => Adenosine diphosphate + Phosphorylcholine; catalysed by Choline kinase alpha (CHKA)
9. Cytidine triphosphate + Phosphorylcholine => CDP-Choline + Pyrophosphate; catalysed by Choline-phosphate cytidylyltransferase A (PCYT1A); EC 2.7.7.15
10. CDP-Choline + DG(22:6(4Z,7Z,10Z,13Z,16Z,19Z)/22:0/0:0) => Cytidine monophosphate + Hydrogen Ion + PC(22:6(4Z,7Z,10Z,13Z,16Z,19Z)/22:0); catalysed by Choline/ethanolaminephosphotransferase 1 (CEPT1)

Proteins:
Phosphatidylethanolamine N-methyltransferase (PEMT, Q9UBM1); Phosphatidylserine decarboxylase proenzyme (PISD, Q9UG56); Ethanolamine-phosphate cytidylyltransferase (PCYT2, Q99447); Choline/ethanolaminephosphotransferase 1 (CEPT1, Q9Y6K0); Choline kinase alpha (CHKA, P35790); Choline-phosphate cytidylyltransferase A (PCYT1A, P49585)

Metabolites:
Adenosine diphosphate; Adenosine triphosphate; CDP-Choline; CDP-Ethanolamine; Carbon dioxide; Choline; Cytidine monophosphate; Cytidine triphosphate; DG(22:6(4Z,7Z,10Z,13Z,16Z,19Z)/22:0/0:0); Ethanolamine; Hydrogen Ion; O-Phosphoethanolamine; PC(22:6(4Z,7Z,10Z,13Z,16Z,19Z)/22:0); PE(22:6(4Z,7Z,10Z,13Z,16Z,19Z)/22:0); PE-NMe(22:6(4Z,7Z,10Z,13Z,16Z,19Z)/22:0); PE-NMe2(22:6(4Z,7Z,10Z,13Z,16Z,19Z)/22:0); PS(22:6(4Z,7Z,10Z,13Z,16Z,19Z)/22:0); Phosphorylcholine; Pyrophosphate; S-Adenosylhomocysteine; S-Adenosylmethionine

References:
PMID 19915674, PMID 22791820, PMID 10893425, PMID 24387990, PMID 24387991, PMID 7918629, PMID 9083101, PMID 14702039